Path2Models BMID000000140292: Aminoacyl-tRNA biosynthesis
Organism: Monodelphis domestica
24 reactions and 43 genes.
The model assigns no subsystems; reactions are grouped by the KEGG pathway of their KEGG reaction, so a group may be only a fragment of its pathway. Arrows are two-way because the pipeline did not curate directions.

1. 10-Formyltetrahydrofolate:L-methionyl-tRNA N-formyltransferase, EC 2.1.2.9
   (6S)-5,6,7,8-tetrahydrofolate + N-formylmethionyl-tRNA(fMet) ⇌ 10-formyltetrahydrofolate(2-) + Met-tRNA(Met)  (intracellular)
   Genes: MTFMT

2. L-Methionine:tRNAMet ligase (AMP-forming), EC 6.1.1.10
   H(+) + diphosphate(3-) + AMP + Met-tRNA(Met) ⇌ ATP + L-methionine zwitterion + tRNA(Met)  (intracellular)
   Genes: MARS2

3. L-glutamate:tRNA(Glu) ligase (AMP-forming), EC 6.1.1.17, 6.1.1.24
   ATP + L-glutamate + tRNA(Glu) ⇌ diphosphate(3-) + AMP + L-glutamyl-tRNA(Glu)  (intracellular)
   Genes: EPRS1 or EARS2

4. L-Isoleucine:tRNA(Ile) ligase (AMP-forming), EC 6.1.1.5
   H(+) + diphosphate(3-) + AMP + L-isoleucyl-tRNA(Ile) ⇌ L-isoleucine zwitterion + ATP + tRNA(Ile)  (intracellular)
   Genes: IARS2 or IARS1

5. L-Asparagine:tRNA(Asn) ligase (AMP-forming), EC 6.1.1.22
   H(+) + diphosphate(3-) + AMP + Asn-tRNA(Asn) ⇌ L-asparagine zwitterion + ATP + tRNA(Asn)  (intracellular)
   Genes: NARS1 or NARS2

6. L-Histidine:tRNA(His) ligase (AMP-forming), EC 6.1.1.21
   H(+) + diphosphate(3-) + AMP + L-histidyl-tRNA(His) ⇌ L-histidine zwitterion + ATP + tRNA(His)  (intracellular)
   Genes: HARS1 or LOC100026483

7. L-Phenylalanine:tRNA(Ala) ligase (AMP-forming), EC 6.1.1.20
   H(+) + diphosphate(3-) + AMP + L-phenylalanyl-tRNA(Phe) ⇌ ATP + tRNA(Phe) + L-phenylalanine  (intracellular)
   Genes: FARSB or FARSA or FARS2

8. L-Arginine:tRNA(Arg) ligase (AMP-forming), EC 6.1.1.19
   2 H(+) + diphosphate(3-) + AMP + Arg-tRNA(Arg) ⇌ ATP + L-argininium(1+) + tRNA(Arg)  (intracellular)
   Genes: RARS2 or LOC100026083 or LOC100030898

9. L-Glutamine:tRNA(Gln) ligase (AMP-forming), EC 6.1.1.18
   H(+) + diphosphate(3-) + AMP + Gln-tRNA(Gln) ⇌ ATP + L-glutamine zwitterion + tRNA(Gln)  (intracellular)
   Genes: QARS1

10. L-Cysteine:tRNA(Cys) ligase (AMP-forming), EC 6.1.1.16
   H(+) + ATP + L-cysteine zwitterion + tRNA(Cys) ⇌ diphosphate(3-) + AMP + L-cysteinyl-tRNA(Cys)  (intracellular)
   Genes: CARS1 or CARS2

11. glycine:tRNA(Gly) ligase (AMP-forming), EC 6.1.1.14
   H(+) + diphosphate(3-) + AMP + glycyl-tRNA(Gly) ⇌ glycine + ATP + tRNA(Gly)  (intracellular)
   Genes: GARS1

12. L-Aspartate:tRNA(Asp) ligase (AMP-forming), EC 6.1.1.12, 6.1.1.23
   ATP + L-aspartate(1-) + tRNA(Asp) ⇌ diphosphate(3-) + AMP + L-aspartyl-tRNA(Asn)  (intracellular)
   Genes: DARS1 or DARS2

13. L-Serine:tRNA(Ser) ligase (AMP-forming), EC 6.1.1.11
   H(+) + diphosphate(3-) + AMP + L-seryl-tRNA(Ser) ⇌ ATP + L-serine + tRNA(Ser)  (intracellular)
   Genes: SARS1 or SARS2

14. L-serine:tRNASec ligase (AMP-forming), EC 6.1.1.11
   H(+) + ATP + L-serine + tRNA(Sec) ⇌ diphosphate(3-) + AMP + L-seryl-tRNA(Sec)  (intracellular)
   Genes: SARS1 or SARS2

15. L-Valine:tRNAVal ligase (AMP-forming), EC 6.1.1.9
   H(+) + diphosphate(3-) + AMP + L-valyl-tRNA(Val) ⇌ L-valine zwitterion + ATP + tRNA(Val)  (intracellular)
   Genes: VARS1 or VARS2

16. L-Alanine:tRNA(Ala) ligase (AMP-forming), EC 6.1.1.7
   H(+) + diphosphate(3-) + AMP + Ala-tRNA(Ala) ⇌ ATP + L-alanine zwitterion + tRNA(Ala)  (intracellular)
   Genes: AARS1 or AARS2

17. L-Lysine:tRNALys ligase (AMP-forming), EC 6.1.1.6
   H(+) + ATP + L-lysinium(1+) + MNXM95609 ⇌ diphosphate(3-) + AMP + L-lysyl-tRNA(Lys)  (intracellular)
   Genes: LOC100029003 or LOC100029118

18. L-Leucine:tRNA(Leu) ligase (AMP-forming), EC 6.1.1.4
   H(+) + diphosphate(3-) + AMP + Leu-tRNA(Leu) ⇌ L-leucine zwitterion + ATP + tRNA(Leu)  (intracellular)
   Genes: LARS1 or LARS2

19. L-Threonine:tRNA(Thr) ligase (AMP-forming), EC 6.1.1.3
   H(+) + diphosphate(3-) + AMP + L-threonyl-tRNA(Thr) ⇌ L-threonine zwitterion + ATP + tRNA(Thr)  (intracellular)
   Genes: TARS2 or TARS3 or TARS1

20. L-Tryptophan -tRNA(Trp) ligase (AMP-forming), EC 6.1.1.2
   H(+) + diphosphate(3-) + AMP + L-tryptophyl-tRNA(Trp) ⇌ ATP + tRNA(Trp) + L-tryptophan zwitterion  (intracellular)
   Genes: WARS2 or WARS1

21. L-Tyrosine:tRNA(Tyr) ligase (AMP-forming), EC 6.1.1.1
   H(+) + diphosphate(3-) + AMP + L-tyrosyl-tRNA(Tyr) ⇌ ATP + L-tyrosine zwitterion + tRNA(Tyr)  (intracellular)
   Genes: YARS1 or LOC100026880 or LOC100027731

22. L-proline:tRNA(Pro) ligase (AMP-forming), EC 6.1.1.15
   H(+) + diphosphate(3-) + AMP + L-prolyl-tRNA(Pro) ⇌ L-proline + ATP + tRNA(Pro)  (intracellular)
   Genes: EPRS1 or PARS2

23. L-seryl-tRNA(Sec) kinase, EC 2.7.1.164
   ATP + L-seryl-tRNA(Sec) ⇌ O-Phosphoseryl-tRNA(Sec) + ADP  (intracellular)
   Genes: PSTK

24. selenophosphate:O-phospho-L-seryl-tRNA(Sec) selenium transferase, EC 2.9.1.2
   selenophosphate + H2O + O-Phosphoseryl-tRNA(Sec) ⇌ 2 phosphate + L-selenocysteinyl-tRNA(Sec)  (intracellular)
   Genes: SEPSECS